One subsystem of allFastcore_output (diCenzo-GC/Tn-Core), a genome-scale metabolic model of an organism or community that the file does not name: 11 reactions and 16 genes.
The model file names no subsystems; reactions are grouped by the subsystem or pathway that their identifiers have in BiGG, VMH, KEGG or MetaCyc, so a group may be only a fragment of its pathway.

1. L-Proline:NAD+ 5-oxidoreductase, EC 1.5.1.2
   NAD + L-Proline ⇌ H+ + NADH + 1-Pyrroline-5-carboxylate  (cytosol)
   Genes: smb20003 or smc02677
   Note: PROTEIN_ASSOCIATION:(smb20003 or proC);KEGG_RID:R01248;PROTEIN_CLASS:1.5.1.2

2. Proline dehydrogenase, EC 1.5.99.8
   L-Proline + FAD ⇌ 1-Pyrroline-5-carboxylate + FADH2  (cytosol)
   Genes: smc02181
   Note: PROTEIN_ASSOCIATION:putA;PROTEIN_CLASS:1.5.99.8

3. N2-Acetyl-L-ornithine:2-oxoglutarate aminotransferase, EC 2.6.1.11
   2-Oxoglutarate + N-Acetylornithine ⇌ L-Glutamate + 2-Acetamido-5-oxopentanoate  (cytosol)
   Genes: smc02138 or smc02413
   Note: PROTEIN_ASSOCIATION:(argD or smc02413);KEGG_RID:R02283;PROTEIN_CLASS:2.6.1.11

4. ATP:L-glutamate 5-phosphotransferase, EC 2.7.2.11
   H+ + ATP + L-Glutamate ⇌ ADP + L-Glutamyl 5-phosphate  (cytosol)
   Genes: smc03252 or smc03776
   Note: PROTEIN_ASSOCIATION:(proB2 or proB1);KEGG_RID:R00239;PROTEIN_CLASS:2.7.2.11

5. L-Glutamate-5-semialdehyde:NADP+ 5-oxidoreductase (phosphorylationg), EC 1.2.1.41
   NADPH + L-Glutamyl 5-phosphate → NADP + Phosphate + L-Glutamate5-semialdehyde  (cytosol)
   Genes: smc03777
   Note: PROTEIN_ASSOCIATION:proA;KEGG_RID:R03313;PROTEIN_CLASS:1.2.1.41

6. L-glutamate 5-semialdehyde dehydratase (spontaneous)
   L-Glutamate5-semialdehyde → H+ + H2O + 1-Pyrroline-5-carboxylate  (cytosol)
   Genes: none (spontaneous)
   Note: PROTEIN_ASSOCIATION:Spontaneous;KEGG_RID:R03314

7. N2-Acetyl-L-ornithine:L-glutamate N-acetyltransferase, EC 2.3.1.35
   L-Glutamate + N-Acetylornithine ⇌ Ornithine + N-Acetyl-L-glutamate  (cytosol)
   Genes: smc02450
   Note: PROTEIN_ASSOCIATION:argJ;KEGG_RID:R02282;PROTEIN_CLASS:2.3.1.35

8. L-Ornithine carboxy-lyase, EC 4.1.1.17
   H+ + Ornithine → CO2 + Putrescine  (cytosol)
   Genes: sma0680 or sma0682 or smc02983
   Note: PROTEIN_ASSOCIATION:(sma0680 or sma0682 or smc02983);KEGG_RID:R00670;PROTEIN_CLASS:4.1.1.17

9. Carbamoyl-phosphate:L-ornithine carbamoyltransferase, EC 2.1.3.3
   Carbamoylphosphate + Ornithine → 2 H+ + Phosphate + Citrulline  (cytosol)
   Genes: sma0695 or smc02137
   Note: PROTEIN_ASSOCIATION:(arcB or argF1);KEGG_RID:R01398;PROTEIN_CLASS:2.1.3.3

10. ATP:N-acetyl-L-glutamate 5-phosphotransferase, EC 2.7.2.8
   H+ + ATP + N-Acetyl-L-glutamate ⇌ ADP + n-acetylglutamyl-phosphate  (cytosol)
   Genes: smc01726
   Note: PROTEIN_ASSOCIATION:argB;KEGG_RID:R02649;PROTEIN_CLASS:2.7.2.8

11. N-Acetyl-L-glutamate-5-semialdehyde:NADP+ 5-oxidoreductase, EC 1.2.1.38
   NADPH + n-acetylglutamyl-phosphate → NADP + Phosphate + 2-Acetamido-5-oxopentanoate  (cytosol)
   Genes: smc01801
   Note: PROTEIN_ASSOCIATION:argC;KEGG_RID:R03443;PROTEIN_CLASS:1.2.1.38

Genes: smb20003, smc02677, smc02138, smc02413, smc02181, sma0680, sma0682, smc02983, smc03777, smc03252, smc03776, smc01801, sma0695, smc02137, smc02450, smc01726

Subsystem: Arginine and proline metabolism